Arginine and proline metabolism in Methanosphaera stadtmanae (metagenomic species pangenome msp_1311)
Subsystem of Gut microbiome atlas model msp_1311, a genome-scale metabolic model of Methanosphaera stadtmanae (metagenomic species pangenome msp_1311). It holds 16 reactions.
The model file names no subsystems; reactions are grouped by the subsystem or pathway that their identifiers have in BiGG, VMH, KEGG or MetaCyc, so a group may be only a fragment of its pathway.

1. L-Arginine carboxy-lyase, EC 4.1.1.19
   L-Arginine + H+ → CO2 + Agmatine  (cytosol)

2. Agmatine amidinohydrolase, EC 3.5.3.11
   H2O + Agmatine → Urea + Putrescine  (cytosol)

3. N2-Acetyl-L-ornithine amidohydrolase, EC 3.5.1.14, 3.5.1.16
   H2O + N-Acetylornithine → Acetate + Ornithine  (cytosol)

4. L-Ornithine ammonia-lyase(cyclizing), EC 4.3.1.12
   Ornithine → NH3 + H+ + L-Proline  (cytosol)

5. L-Proline:NAD+ 5-oxidoreductase, EC 1.5.1.2
   NAD + L-Proline ⇌ NADH + H+ + 1-Pyrroline-5-carboxylate  (cytosol)

6. L-Proline:NADP+ 5-oxidoreductase, EC 1.5.1.2
   NADP + L-Proline ⇌ NADPH + H+ + 1-Pyrroline-5-carboxylate  (cytosol)

7. Carbamoyl-phosphate:L-ornithine carbamoyltransferase, EC 2.1.3.3
   Ornithine + Carbamoylphosphate → Phosphate + 2 H+ + Citrulline  (cytosol)

8. N2-Acetyl-L-ornithine:L-glutamate N-acetyltransferase, EC 2.3.1.35
   L-Glutamate + N-Acetylornithine ⇌ Ornithine + N-Acetyl-L-glutamate  (cytosol)

9. ATP:N-acetyl-L-glutamate 5-phosphotransferase, EC 2.7.2.8
   ATP + H+ + N-Acetyl-L-glutamate ⇌ ADP + n-acetylglutamyl-phosphate  (cytosol)

10. N-Acetyl-L-glutamate-5-semialdehyde:NADP+ 5-oxidoreductase, EC 1.2.1.38
   NADP + Phosphate + 2-Acetamido-5-oxopentanoate ⇌ NADPH + n-acetylglutamyl-phosphate  (cytosol)

11. N2-Acetyl-L-ornithine:2-oxoglutarate aminotransferase, EC 2.6.1.11
   2-Oxoglutarate + N-Acetylornithine ⇌ L-Glutamate + 2-Acetamido-5-oxopentanoate  (cytosol)

12. Acetyl-CoA:L-glutamate N-acetyltransferase, EC 2.3.1.1
   Acetyl-CoA + L-Glutamate → CoA + H+ + N-Acetyl-L-glutamate  (cytosol)

13. Creatinine iminohydrolase, EC 3.5.4.21
   H2O + H+ + Creatinine → NH3 + N-Methylhydantoin  (cytosol)

14. trans-4-Hydroxy-L-proline:NAD+ 5-oxidoreductase, EC 1.5.1.2, 1.5.1.12
   NAD + trans-4-Hydroxy-L-proline ⇌ NADH + H+ + 3-Hydroxy-L-1-pyrroline-5-carboxylate  (cytosol)

15. trans-4-Hydroxy-L-proline:NADP+ 5-oxidoreductase, EC 1.5.1.2, 1.5.1.12
   NADP + trans-4-Hydroxy-L-proline ⇌ NADPH + H+ + 3-Hydroxy-L-1-pyrroline-5-carboxylate  (cytosol)

16. L-Glutamate-5-semialdehyde:NADP+ 5-oxidoreductase (phosphorylationg), EC 1.2.1.41
   NADP + Phosphate + L-Glutamate5-semialdehyde ⇌ NADPH + L-Glutamyl 5-phosphate  (cytosol)